One subsystem of AGORA2 Campylobacter jejuni subsp jejuni 1213, a genome-scale metabolic model of Campylobacter jejuni subsp jejuni 1213, version 2.01: 5 reactions and 6 genes.

- D-ribulose 5-phosphate(2-) <=> D-Arabinose 5-phosphate in the cytosol. arabinose-5-phosphate isomerase (EC 5.3.1.13), encoded by CJE52_RS03470.
- 2-Dehydro-3-deoxy-D-gluconate + ATP => 2-Dehydro-3-deoxy-D-gluconate 6-phosphate + ADP + H+ in the cytosol. 2-dehydro-3-deoxygluconokinase (EC 2.7.1.178, 2.7.1.45), encoded by CJE52_RS06895.
- D-ribose <=> D-ribulose in the cytosol. D ribose aldose ketose isomerase, encoded by CJE52_RS06515.
- L-Ribulose 5-phosphate <=> L-Xylulose 5-phosphate in the cytosol. L-ribulose-5-phosphate 3-epimerase (EC 5.1.3.22, 5.-.-.-), encoded by 889230.3.13_38.peg.
- aldehydo-D-xylose <=> D-xylulose in the cytosol. xylose isomerase (EC 5.3.1.5), encoded by CJE52_RS05345 or WP_002855462.1.

Genes: CJE52_RS03470, CJE52_RS06895, CJE52_RS06515, 889230.3.13_38.peg, CJE52_RS05345, WP_002855462.1

Subsystem: Pentose and glucuronate interconversions